Glycolysis / Gluconeogenesis in Escherichia coli str. K-12 substr. MG1655
Subsystem of m9-EX_fru_e:10.0Context_Model (extrevaro/e-merlin), a genome-scale metabolic model of Escherichia coli str. K-12 substr. MG1655. It holds 20 reactions and 31 genes.
The model file names no subsystems; reactions are grouped by the subsystem or pathway that their identifiers have in BiGG, VMH, KEGG or MetaCyc, so a group may be only a fragment of its pathway.

1. Enolase, EC 4.2.1.11
   D-Glycerate 2-phosphate ⇌ H2O + Phosphoenolpyruvate  (cytosol)
   Genes: eno [b2779]

2. Pyruvate kinase, EC 2.7.1.40
   ADP C10H12N5O10P2 + H+ + Phosphoenolpyruvate → ATP C10H12N5O13P3 + Pyruvate  (cytosol)
   Genes: pykF [b1676] or pykA [b1854]

3. Pyruvate dehydrogenase, EC 1.2.1, 1.2.1.51, 1.2.4.1
   CoA + NAD+ + Pyruvate → Acetyl-CoA + CO2 + NADH  (cytosol)
   Genes: aceE [b0114] and aceF [b0115] and lpd [b0116]

4. Glucose-1-phosphatase, EC 3.1.3.10
   H2O + D-Glucose 1-phosphate → D-Glucose + Phosphate  (periplasm)
   Genes: agp [b1002]

5. Hexokinase (D-glucose:ATP), EC 2.7.1.1, 2.7.1.2
   ATP C10H12N5O13P3 + D-Glucose → ADP C10H12N5O10P2 + D-Glucose 6-phosphate + H+  (cytosol)
   Genes: glk [b2388]

6. Glucose-6-phosphate isomerase, EC 5.3.1.9
   D-Glucose 6-phosphate ⇌ D-Fructose 6-phosphate  (cytosol)
   Genes: pgi [b4025]

7. Fructose 6-phosphate aldolase, EC 4.1.2
   D-Fructose 6-phosphate ⇌ Glyceraldehyde 3-phosphate + Dihydroxyacetone  (cytosol)
   Genes: fsaA [b0825] or fsaB [b3946]

8. Fructose-bisphosphate aldolase, EC 4.1.2.13
   D-Fructose 1,6-bisphosphate ⇌ Glyceraldehyde 3-phosphate + Dihydroxyacetone phosphate  (cytosol)
   Genes: ydjI [b1773] or fbaB [b2097] or fbaA [b2925]

9. Triose-phosphate isomerase, EC 5.3.1.1
   Dihydroxyacetone phosphate ⇌ Glyceraldehyde 3-phosphate  (cytosol)
   Genes: tpiA [b3919]

10. Glyceraldehyde-3-phosphate dehydrogenase, EC 1.2.1.12, 1.2.1.59
   Glyceraldehyde 3-phosphate + NAD+ + Phosphate ⇌ 3-Phospho-D-glyceroyl phosphate + H+ + NADH  (cytosol)
   Genes: gapA [b1779]

11. Phosphoglycerate kinase, EC 2.7.2.3
   3-Phospho-D-glycerate + ATP C10H12N5O13P3 ⇌ 3-Phospho-D-glyceroyl phosphate + ADP C10H12N5O10P2  (cytosol)
   Genes: pgk [b2926]

12. Phosphofructokinase, EC 2.7.1.11
   D-Fructose 6-phosphate + ATP C10H12N5O13P3 → ADP C10H12N5O10P2 + D-Fructose 1,6-bisphosphate + H+  (cytosol)
   Genes: pfkB [b1723] or pfkA [b3916]

13. Fructose-bisphosphatase, EC 3.1.3.11
   D-Fructose 1,6-bisphosphate + H2O → D-Fructose 6-phosphate + Phosphate  (cytosol)
   Genes: yggF [b2930] or glpX [b3925] or fbp [b4232]

14. Phosphoglycerate mutase, EC 5.4.2.1, 5.4.2.11, 5.4.2.12
   D-Glycerate 2-phosphate ⇌ 3-Phospho-D-glycerate  (cytosol)
   Genes: gpmA [b0755] or gpmM [b3612] or ytjC [b4395]

15. 1,4-alpha-glucan branching enzyme (glycogen -> bglycogen), EC 2.4.1.18
   Glycogen C6H10O5 → Branching glycogen  (cytosol)
   Genes: glgB [b3432]

16. Glycogen phosphorylase, EC 2.4.1.1
   Branching glycogen + Phosphate → D-Glucose 1-phosphate  (cytosol)
   Genes: malP [b3417] or glgP [b3428]

17. Glucose-1-phosphate adenylyltransferase, EC 2.7.7.27
   ATP C10H12N5O13P3 + D-Glucose 1-phosphate + H+ → ADPglucose C16H23N5O15P2 + Diphosphate  (cytosol)
   Genes: glgC [b3430]

18. Glycogen synthase (ADPGlc), EC 2.4.1.21
   ADPglucose C16H23N5O15P2 → ADP C10H12N5O10P2 + Glycogen C6H10O5 + H+  (cytosol)
   Genes: glgA [b3429]

19. Glycogen phosphorylase
   Glycogen C6H10O5 + Phosphate → D-Glucose 1-phosphate  (cytosol)
   Genes: malP [b3417] or glgP [b3428]

20. Glycogen debranching enzyme (bglycogen -> glycogen), EC 2.4.1.18
   Branching glycogen → Glycogen C6H10O5  (cytosol)
   Genes: glgX [b3431]